Gut microbiome atlas model msp_0763: Taurine and hypotaurine metabolism
Organism: Oscillibacter sp. ER4 / Firmicutes bacterium CAG:129 59 24 (metagenomic species pangenome msp_0763)
3 reactions.
The model file names no subsystems; reactions are grouped by the subsystem or pathway that their identifiers have in BiGG, VMH, KEGG or MetaCyc, so a group may be only a fragment of its pathway.

reaction | equation | compartment | EC | gene rule | PMID
Acetyl-CoA:orthophosphate acetyltransferase | Phosphate + Acetyl-CoA + H+ ⇌ CoA + Acetylphosphate | cytosol | 2.3.1.8 | - | -
ATP:acetate phosphotransferase | ADP + Acetylphosphate → ATP + Acetate + H+ | cytosol | 2.7.2.1, 2.7.2.15 | - | -
(5-Glutamyl)-peptide:amino-acid 5-glutamyltransferase | H+ + Taurine + (5-L-Glutamyl)-peptide ⇌ 5-Glutamyl-taurine + Peptide | cytosol | 2.3.2.2 | - | -